A KEGG organism pathway
Organism: Tepidanaerobacter acetatoxydans Re1 (Prokaryotes > Bacteria > Clostridia > Tepidanaerobacter)
Projected from a reference pathway through KEGG orthologs, so not all of it need apply to this organism.
Only part of this genome's gene assignments is listed here.

[Reaction sequence 1]
1. Cob(II)yrinate a,c diamide => Adenosyl cobyrinate a,c diamide. 2 ATP + 2 Cob(II)yrinate a,c diamide + [Reduced NADPH---hemoprotein reductase] <=> 2 Triphosphate + 2 Adenosyl cobyrinate a,c diamide + [Oxidized NADPH---hemoprotein reductase] (R12184, EC 2.5.1.17). Catalysed by cob(I)alamin adenosyltransferase: TepRe1_1208, TepRe1_1680.
2. Adenosyl cobyrinate a,c diamide => Adenosyl cobyrinate hexaamide. Adenosyl cobyrinate a,c diamide + 4 L-Glutamine + 4 ATP + 4 H2O <=> Adenosyl cobyrinate hexaamide + 4 L-Glutamate + 4 Orthophosphate + 4 ADP (R05225, EC 6.3.5.10). Catalysed by adenosylcobyric acid synthase: TepRe1_1504.
3. Adenosyl cobyrinate hexaamide => Adenosyl cobinamide. ATP + Adenosyl cobyrinate hexaamide + (R)-1-Aminopropan-2-ol <=> ADP + Orthophosphate + Adenosyl cobinamide (R07302, EC 6.3.1.10). Catalysed by adenosylcobinamide-phosphate synthase: TepRe1_1004.
4. Adenosyl cobinamide => Adenosyl cobinamide phosphate. Adenosyl cobinamide + ATP <=> Adenosyl cobinamide phosphate + ADP (R05221, EC 2.7.1.156). Catalysed by adenosylcobinamide kinase / adenosylcobinamide-phosphate guanylyltransferase: TepRe1_1001. Alternatively: Adenosyl cobinamide + GTP <=> Adenosyl cobinamide phosphate + GDP (R06558, EC 2.7.1.156). Catalysed by adenosylcobinamide kinase / adenosylcobinamide-phosphate guanylyltransferase: TepRe1_1001.
* Alternative to steps 3-4: Adenosyl cobyrinate hexaamide => Adenosyl cobinamide phosphate. Adenosyl cobyrinate hexaamide + D-1-Aminopropan-2-ol O-phosphate + ATP <=> Adenosyl cobinamide phosphate + ADP + Orthophosphate (R06529, EC 6.3.1.10). Catalysed by adenosylcobinamide-phosphate synthase: TepRe1_1004.
5. Adenosyl cobinamide phosphate => Adenosine-GDP-cobinamide. Adenosyl cobinamide phosphate + GTP <=> Adenosine-GDP-cobinamide + Diphosphate (R05222, EC 2.7.7.62). Catalysed by adenosylcobinamide kinase / adenosylcobinamide-phosphate guanylyltransferase: TepRe1_1001.
6. New starting compound: Dimethylbenzimidazole => N1-(5-Phospho-alpha-D-ribosyl)-5,6-dimethylbenzimidazole. Nicotinate D-ribonucleotide + Dimethylbenzimidazole <=> Nicotinate + N1-(5-Phospho-alpha-D-ribosyl)-5,6-dimethylbenzimidazole + H+ (R04148, EC 2.4.2.21). Catalysed by nicotinate-nucleotide--dimethylbenzimidazole phosphoribosyltransferase: TepRe1_1084.
7. N1-(5-Phospho-alpha-D-ribosyl)-5,6-dimethylbenzimidazole => alpha-Ribazole. N1-(5-Phospho-alpha-D-ribosyl)-5,6-dimethylbenzimidazole + H2O <=> alpha-Ribazole + Orthophosphate (R04594, EC 3.1.3.73). Catalysed by alpha-ribazole phosphatase: TepRe1_1006.
8. Adenosine-GDP-cobinamide + alpha-Ribazole => Cobamide coenzyme. Cobamide coenzyme + GMP <=> Adenosine-GDP-cobinamide + alpha-Ribazole (R05223, EC 2.7.8.26). Catalysed by adenosylcobinamide-GDP ribazoletransferase: TepRe1_1005.

[Reaction sequence 2]
1. Pantothenate => D-4'-Phosphopantothenate. ATP + Pantothenate <=> ADP + D-4'-Phosphopantothenate (R03018, EC 2.7.1.33). Catalysed by type III pantothenate kinase: TepRe1_2131.
2. D-4'-Phosphopantothenate => (R)-4'-Phosphopantothenoyl-L-cysteine. CTP + D-4'-Phosphopantothenate + L-Cysteine <=> CMP + Diphosphate + (R)-4'-Phosphopantothenoyl-L-cysteine (R04231, EC 6.3.2.5). Catalysed by phosphopantothenoylcysteine decarboxylase / phosphopantothenate---cysteine ligase: TepRe1_1470.
3. (R)-4'-Phosphopantothenoyl-L-cysteine => Pantetheine 4'-phosphate. (R)-4'-Phosphopantothenoyl-L-cysteine <=> Pantetheine 4'-phosphate + CO2 (R03269, EC 4.1.1.36). Catalysed by phosphopantothenoylcysteine decarboxylase / phosphopantothenate---cysteine ligase: TepRe1_1470.
4. Pantetheine 4'-phosphate => Dephospho-CoA. ATP + Pantetheine 4'-phosphate <=> Diphosphate + Dephospho-CoA (R03035, EC 2.7.7.3). Catalysed by pantetheine-phosphate adenylyltransferase: TepRe1_1453.
5. Dephospho-CoA => CoA. ATP + Dephospho-CoA <=> ADP + CoA (R00130, EC 2.7.1.24). Catalysed by dephospho-CoA kinase: TepRe1_1611.

[Reaction sequence 3 (genes listed for only part of it)]
1. Uroporphyrinogen III => Precorrin 2. 2 S-Adenosyl-L-methionine + Uroporphyrinogen III <=> 2 S-Adenosyl-L-homocysteine + Precorrin 2 (R03194, EC 2.1.1.107). Catalysed by uroporphyrinogen III methyltransferase / synthase: TepRe1_0463.
2. Precorrin 2 => Sirohydrochlorin. Precorrin 2 + NAD+ <=> Sirohydrochlorin + NADH + H+ (R03947, EC 1.3.1.76). Catalysed by precorrin-2 dehydrogenase: TepRe1_0465.
3. Sirohydrochlorin => Cobalt-sirohydrochlorin. Sirohydrochlorin + Cobalt ion <=> Cobalt-sirohydrochlorin + 2 H+ (R05807, EC 4.99.1.3). Catalysed by sirohydrochlorin cobaltochelatase: TepRe1_0451.
4. Cobalt-sirohydrochlorin => Cobalt-factor III. Cobalt-sirohydrochlorin + S-Adenosyl-L-methionine <=> Cobalt-factor III + S-Adenosyl-L-homocysteine (R05808, EC 2.1.1.151). Catalysed by precorrin-2/cobalt-factor-2 C20-methyltransferase: TepRe1_0456.
5. Cobalt-factor III => Cobalt-precorrin 4. S-Adenosyl-L-methionine + Cobalt-factor III + Reduced acceptor <=> S-Adenosyl-L-homocysteine + Cobalt-precorrin 4 + Acceptor (R11580, EC 2.1.1.272). Catalysed by precorrin-3B C17-methyltransferase / cobalt-factor III methyltransferase: TepRe1_0459.
6. Cobalt-precorrin 4 => Cobalt-precorrin 5A. Cobalt-precorrin 4 + S-Adenosyl-L-methionine <=> Cobalt-precorrin 5A + S-Adenosyl-L-homocysteine (R05810, EC 2.1.1.271). Catalysed by precorrin-4/cobalt-precorrin-4 C11-methyltransferase: TepRe1_0457.
7. Cobalt-precorrin 5A => Cobalt-precorrin 5B. Cobalt-precorrin 5A + H2O <=> Cobalt-precorrin 5B + Acetaldehyde (R07772, EC 3.7.1.12). Catalysed by cobalt-precorrin 5A hydrolase: TepRe1_0458.
8. Cobalt-precorrin 5B => Cobalt-precorrin 6. Cobalt-precorrin 5B + S-Adenosyl-L-methionine <=> Cobalt-precorrin 6 + S-Adenosyl-L-homocysteine (R07773, EC 2.1.1.195). Catalysed by cobalt-precorrin-5B (C1)-methyltransferase: TepRe1_0453.
9. Cobalt-precorrin 6 => Cobalt-dihydro-precorrin 6. Cobalt-precorrin 6 + NADH + H+ <=> Cobalt-dihydro-precorrin 6 + NAD+ (R05812, EC 1.3.1.106). Catalysed by precorrin-6A/cobalt-precorrin-6A reductase: TepRe1_0460.
10. Cobalt-dihydro-precorrin 6 => Cobalt-precorrin 7. Reaction R07774.
11. Cobalt-precorrin 7 => Cobalt-precorrin 8. Cobalt-precorrin 7 + S-Adenosyl-L-methionine <=> Cobalt-precorrin 8 + S-Adenosyl-L-homocysteine (R07775, EC 2.1.1.289). Catalysed by cobalt-precorrin-7 (C5)-methyltransferase: TepRe1_0454.
12. Cobalt-precorrin 8 <=> Cobyrinate (R05814, EC 5.4.99.60). Catalysed by precorrin-8X/cobalt-precorrin-8 methylmutase: TepRe1_0452.
13. Cobyrinate => Cob(II)yrinate a,c diamide. Cobyrinate + 2 L-Glutamine + 2 ATP + 2 H2O <=> Cob(II)yrinate a,c diamide + 2 L-Glutamate + 2 ADP + 2 Orthophosphate (R05815, EC 6.3.5.11). Catalysed by cobyrinic acid a,c-diamide synthase: TepRe1_0450.

[Reaction sequence 4 (genes listed for only part of it)]
1. GTP => 2,5-Diamino-6-(5-phospho-D-ribosylamino)pyrimidin-4(3H)-one. GTP + 4 H2O <=> Formate + 2,5-Diamino-6-(5-phospho-D-ribosylamino)pyrimidin-4(3H)-one + 2 Orthophosphate (R00425, EC 3.5.4.25). Catalysed by 3,4-dihydroxy 2-butanone 4-phosphate synthase / GTP cyclohydrolase II: TepRe1_1849.
2. 2,5-Diamino-6-(5-phospho-D-ribosylamino)pyrimidin-4(3H)-one => 5-Amino-6-(5'-phosphoribosylamino)uracil. 2,5-Diamino-6-(5-phospho-D-ribosylamino)pyrimidin-4(3H)-one + H2O <=> 5-Amino-6-(5'-phosphoribosylamino)uracil + Ammonia (R03459, EC 3.5.4.26). Catalysed by diaminohydroxyphosphoribosylaminopyrimidine deaminase / 5-amino-6-(5-phosphoribosylamino)uracil reductase: TepRe1_1851.
3. 5-Amino-6-(5'-phosphoribosylamino)uracil => 5-Amino-6-(5'-phospho-D-ribitylamino)uracil. 5-Amino-6-(5'-phospho-D-ribitylamino)uracil + NADP+ <=> 5-Amino-6-(5'-phosphoribosylamino)uracil + NADPH + H+ (R03458, EC 1.1.1.193). Catalysed by diaminohydroxyphosphoribosylaminopyrimidine deaminase / 5-amino-6-(5-phosphoribosylamino)uracil reductase: TepRe1_1851.
4. 5-Amino-6-(5'-phospho-D-ribitylamino)uracil => 5-Amino-6-(1-D-ribitylamino)uracil. Reaction R07280.
5. New starting compound: D-Ribulose 5-phosphate => L-3,4-Dihydroxybutan-2-one 4-phosphate. D-Ribulose 5-phosphate <=> L-3,4-Dihydroxybutan-2-one 4-phosphate + Formate (R07281, EC 4.1.99.12). Catalysed by 3,4-dihydroxy 2-butanone 4-phosphate synthase / GTP cyclohydrolase II: TepRe1_1849.
6. 5-Amino-6-(1-D-ribitylamino)uracil + L-3,4-Dihydroxybutan-2-one 4-phosphate => 6,7-Dimethyl-8-(D-ribityl)lumazine. 5-Amino-6-(1-D-ribitylamino)uracil + L-3,4-Dihydroxybutan-2-one 4-phosphate <=> 6,7-Dimethyl-8-(D-ribityl)lumazine + 2 H2O + Orthophosphate (R04457, EC 2.5.1.78). Catalysed by 6,7-dimethyl-8-ribityllumazine synthase: TepRe1_1848.
7. 6,7-Dimethyl-8-(D-ribityl)lumazine => Riboflavin. 2 6,7-Dimethyl-8-(D-ribityl)lumazine <=> Riboflavin + 5-Amino-6-(1-D-ribitylamino)uracil (R00066, EC 2.5.1.9). Catalysed by riboflavin synthase: TepRe1_1850.
8. Riboflavin => FMN. ATP + Riboflavin <=> ADP + FMN (R00549, EC 2.7.1.26). Catalysed by riboflavin kinase / FMN adenylyltransferase: TepRe1_1274.
9. FMN => FAD. ATP + FMN <=> Diphosphate + FAD (R00161, EC 2.7.7.2). Catalysed by riboflavin kinase / FMN adenylyltransferase: TepRe1_1274.

[Reaction sequence 5 (genes listed for only part of it)]
1. L-Glutamyl-tRNA(Glu) => (S)-4-Amino-5-oxopentanoate. L-Glutamyl-tRNA(Glu) + NADPH + H+ <=> (S)-4-Amino-5-oxopentanoate + tRNA(Glu) + NADP+ (R04109, EC 1.2.1.70). Catalysed by glutamyl-tRNA reductase: TepRe1_0461.
2. (S)-4-Amino-5-oxopentanoate => 5-Aminolevulinate. 5-Aminolevulinate <=> (S)-4-Amino-5-oxopentanoate (R02272, EC 5.4.3.8). Catalysed by glutamate-1-semialdehyde 2,1-aminomutase: TepRe1_0466.
3. 5-Aminolevulinate => Porphobilinogen. 2 5-Aminolevulinate <=> Porphobilinogen + 2 H2O (R00036, EC 4.2.1.24). Catalysed by porphobilinogen synthase: TepRe1_0464.
4. Porphobilinogen => Hydroxymethylbilane. 4 Porphobilinogen + H2O <=> Hydroxymethylbilane + 4 Ammonia (R00084, EC 2.5.1.61). Catalysed by hydroxymethylbilane synthase: TepRe1_0462.
5. Hydroxymethylbilane => Uroporphyrinogen III. Hydroxymethylbilane <=> Uroporphyrinogen III + H2O (R03165, EC 4.2.1.75). Catalysed by uroporphyrinogen III methyltransferase / synthase: TepRe1_0463.
6. Uroporphyrinogen III => Precorrin 2. Reaction R03194 (TepRe1_0463), as in step 1 of reaction sequence 3.
7. Precorrin 2 => Sirohydrochlorin. Reaction R03947 (TepRe1_0465), as in step 2 of reaction sequence 3.
8. Sirohydrochlorin => Siroheme. Reaction R02864.

[Reaction sequence 6 (genes listed for only part of it)]
1. Uroporphyrinogen III => Precorrin 2. Reaction R03194 (TepRe1_0463), as in step 1 of reaction sequence 3.
2. Precorrin 2 => Precorrin 3A. S-Adenosyl-L-methionine + Precorrin 2 <=> S-Adenosyl-L-homocysteine + Precorrin 3A + H+ (R03948, EC 2.1.1.130). Catalysed by precorrin-2/cobalt-factor-2 C20-methyltransferase: TepRe1_0456.
3. Precorrin 3A => Precorrin 3B. Reaction R05217.
4. Precorrin 3B => Precorrin 4. S-Adenosyl-L-methionine + Precorrin 3B <=> S-Adenosyl-L-homocysteine + Precorrin 4 (R05180, EC 2.1.1.131). Catalysed by precorrin-3B C17-methyltransferase / cobalt-factor III methyltransferase: TepRe1_0459.
5. Precorrin 4 => Precorrin 5. S-Adenosyl-L-methionine + Precorrin 4 <=> S-Adenosyl-L-homocysteine + Precorrin 5 (R05181, EC 2.1.1.133). Catalysed by precorrin-4/cobalt-precorrin-4 C11-methyltransferase: TepRe1_0457.
6. Precorrin 5 => Precorrin 6X. Reaction R05219.
7. Precorrin 6X => Precorrin 6Y. Precorrin 6Y + NADP+ <=> Precorrin 6X + NADPH + H+ (R05150, EC 1.3.1.54). Catalysed by precorrin-6A/cobalt-precorrin-6A reductase: TepRe1_0460.
8. Precorrin 6Y => Precorrin 8X. Reaction R05149.
9. Precorrin 8X <=> Hydrogenobyrinate (R05177, EC 5.4.99.61). Catalysed by precorrin-8X/cobalt-precorrin-8 methylmutase: TepRe1_0452.
10. Hydrogenobyrinate => Hydrogenobyrinate a,c diamide. Hydrogenobyrinate + 2 L-Glutamine + 2 ATP + 2 H2O <=> Hydrogenobyrinate a,c diamide + 2 Orthophosphate + 2 L-Glutamate + 2 ADP (R05224, EC 6.3.5.9). Catalysed by cobyrinic acid a,c-diamide synthase: TepRe1_0450.
11. Hydrogenobyrinate a,c diamide => Cob(II)yrinate a,c diamide. Reaction R05227.

[Reaction sequence 7]
1. L-Glutamine => Carbamoyl phosphate. 2 ATP + L-Glutamine + HCO3- + H2O <=> 2 ADP + Orthophosphate + L-Glutamate + Carbamoyl phosphate (R00575, EC 6.3.5.5). Catalysed by carbamoyl-phosphate synthase large subunit: TepRe1_2466.
2. Carbamoyl phosphate => N-Carbamoyl-L-aspartate. Carbamoyl phosphate + L-Aspartate <=> Orthophosphate + N-Carbamoyl-L-aspartate (R01397, EC 2.1.3.2). Catalysed by aspartate carbamoyltransferase catalytic subunit: TepRe1_2468.
3. N-Carbamoyl-L-aspartate => (S)-Dihydroorotate. (S)-Dihydroorotate + H2O <=> N-Carbamoyl-L-aspartate (R01993, EC 3.5.2.3). Catalysed by dihydroorotase: TepRe1_2467.
4. (S)-Dihydroorotate => Orotate. (S)-Dihydroorotate + NAD+ <=> Orotate + H+ + NADH (R01869, EC 1.3.1.14). Catalysed by dihydroorotate dehydrogenase electron transfer subunit: TepRe1_2465; dihydroorotate dehydrogenase (NAD+) catalytic subunit: TepRe1_2464.
5. Orotate + 5-Phospho-alpha-D-ribose 1-diphosphate => Orotidine 5'-phosphate. Orotidine 5'-phosphate + Diphosphate <=> Orotate + 5-Phospho-alpha-D-ribose 1-diphosphate (R01870, EC 2.4.2.10). Catalysed by orotate phosphoribosyltransferase: TepRe1_2462.
6. Orotidine 5'-phosphate => UMP. Orotidine 5'-phosphate <=> UMP + CO2 (R00965, EC 4.1.1.23). Catalysed by orotidine-5'-phosphate decarboxylase: TepRe1_2463.

[Reaction sequence 8 (genes listed for only part of it)]
1. Malonyl-[acyl-carrier protein] => Malonyl-[acp] methyl ester. Reaction R09543.
2. Malonyl-[acp] methyl ester => 3-Ketoglutaryl-[acp] methyl ester. Malonyl-[acp] methyl ester + Malonyl-[acyl-carrier protein] <=> 3-Ketoglutaryl-[acp] methyl ester + CO2 + Acyl-carrier protein (R10115, EC 2.3.1.179). Catalysed by 3-oxoacyl-[acyl-carrier-protein] synthase II: TepRe1_1192.
3. 3-Ketoglutaryl-[acp] methyl ester => 3-Hydroxyglutaryl-[acp] methyl ester. 3-Ketoglutaryl-[acp] methyl ester + NADPH + H+ <=> 3-Hydroxyglutaryl-[acp] methyl ester + NADP+ (R10116, EC 1.1.1.100). Catalysed by 3-oxoacyl-[acyl-carrier protein] reductase: TepRe1_1190.
4. 3-Hydroxyglutaryl-[acp] methyl ester => Enoylglutaryl-[acp] methyl ester. 3-Hydroxyglutaryl-[acp] methyl ester <=> Enoylglutaryl-[acp] methyl ester + H2O (R10117, EC 4.2.1.59). Catalysed by 3-hydroxyacyl-[acyl-carrier-protein] dehydratase: TepRe1_2065.
5. Enoylglutaryl-[acp] methyl ester => Glutaryl-[acp] methyl ester. Reaction R10118.
6. Glutaryl-[acp] methyl ester => 3-Ketopimeloyl-[acp] methyl ester. Glutaryl-[acp] methyl ester + Malonyl-[acyl-carrier protein] <=> 3-Ketopimeloyl-[acp] methyl ester + CO2 + Acyl-carrier protein (R10119, EC 2.3.1.179). Catalysed by 3-oxoacyl-[acyl-carrier-protein] synthase II: TepRe1_1192.
7. 3-Ketopimeloyl-[acp] methyl ester => 3-Hydroxypimeloyl-[acp] methyl ester. 3-Ketopimeloyl-[acp] methyl ester + NADPH + H+ <=> 3-Hydroxypimeloyl-[acp] methyl ester + NADP+ (R10120, EC 1.1.1.100). Catalysed by 3-oxoacyl-[acyl-carrier protein] reductase: TepRe1_1190.
8. 3-Hydroxypimeloyl-[acp] methyl ester => Enoylpimeloyl-[acp] methyl ester. 3-Hydroxypimeloyl-[acp] methyl ester <=> Enoylpimeloyl-[acp] methyl ester + H2O (R10121, EC 4.2.1.59). Catalysed by 3-hydroxyacyl-[acyl-carrier-protein] dehydratase: TepRe1_2065.
9. Enoylpimeloyl-[acp] methyl ester => Pimeloyl-[acyl-carrier protein] methyl ester. Reaction R10122.
10. Pimeloyl-[acyl-carrier protein] methyl ester => Pimeloyl-[acyl-carrier protein]. Reaction R09725.

[Reaction sequence 9 (genes listed for only part of it)]
1. UMP <=> UDP. ATP + UMP <=> ADP + UDP (R00158, EC 2.7.4.22). Catalysed by uridylate kinase: TepRe1_1256.
2. UDP <=> UTP. Reaction R00156.
3. UTP => CTP. ATP + UTP + Ammonia <=> ADP + Orthophosphate + CTP (R00571, EC 6.3.4.2). Catalysed by CTP synthase: TepRe1_2458. Alternatively: ATP + UTP + L-Glutamine + H2O <=> ADP + Orthophosphate + CTP + L-Glutamate (R00573, EC 6.3.4.2). Catalysed by CTP synthase: TepRe1_2458.
4. CTP <=> CDP. Reaction R00570.

[Further reactions]
* Adenylyl-[sulfur-carrier protein] => Thiocarboxy-[sulfur-carrier protein]. [Enzyme]-S-sulfanylcysteine + Adenylyl-[sulfur-carrier protein] + Reduced acceptor <=> AMP + Thiocarboxy-[sulfur-carrier protein] + [Enzyme]-cysteine + Acceptor (R07461, EC 2.8.1.4). Catalysed by tRNA uracil 4-sulfurtransferase: TepRe1_1598.
* L-Tyrosine => Iminoglycine. L-Tyrosine + S-Adenosyl-L-methionine + Reduced acceptor <=> Iminoglycine + 4-Cresol + 5'-Deoxyadenosine + L-Methionine + Acceptor (R10246, EC 4.1.99.19). Catalysed by 2-iminoacetate synthase: TepRe1_1944.
* Nicotinate D-ribonucleotide => Deamino-NAD+. ATP + Nicotinate D-ribonucleotide <=> Diphosphate + Deamino-NAD+ (R03005, EC 2.7.7.18). Catalysed by nicotinate-nucleotide adenylyltransferase: TepRe1_1512.
* Deamino-NAD+ => NAD+. ATP + Deamino-NAD+ + Ammonia <=> AMP + Diphosphate + NAD+ (R00189, EC 6.3.1.5). Catalysed by NAD+ synthase: TepRe1_1169.
* Dihydropteroate => Dihydrofolate. ATP + Dihydropteroate + L-Glutamate <=> ADP + Orthophosphate + Dihydrofolate (R02237, EC 6.3.2.12, 6.3.2.17). Catalysed by dihydrofolate synthase / folylpolyglutamate synthase: TepRe1_1499.
* 2-Oxo-3-hydroxy-4-phosphobutanoate <=> O-Phospho-4-hydroxy-L-threonine. O-Phospho-4-hydroxy-L-threonine + 2-Oxoglutarate <=> 2-Oxo-3-hydroxy-4-phosphobutanoate + L-Glutamate (R05085, EC 2.6.1.52). Catalysed by phosphoserine aminotransferase: TepRe1_0152.
* Thiamin monophosphate => Thiamine. Thiamin monophosphate + H2O <=> Thiamine + Orthophosphate (R02135, EC 3.1.3.1). Catalysed by alkaline phosphatase: TepRe1_0159.
* Thiamine => Thiamin diphosphate. ATP + Thiamine <=> AMP + Thiamin diphosphate (R00619, EC 2.7.6.2). Catalysed by thiamine pyrophosphokinase: TepRe1_1008.
* Dethiobiotin => Biotin. Dethiobiotin + Sulfur donor + 2 S-Adenosyl-L-methionine + 2 e- + 2 H+ <=> Biotin + 2 L-Methionine + 2 5'-Deoxyadenosine (R01078, EC 2.8.1.6). Catalysed by biotin synthase: TepRe1_0225.
* (2R)-3-Sulfolactate => 3-Sulfopyruvate. (2R)-3-Sulfolactate + NAD+ <=> 3-Sulfopyruvate + NADH + H+ (R07136, EC 1.1.1.337). Catalysed by L-2-hydroxycarboxylate dehydrogenase (NAD+): TepRe1_1808.
* L-Valine <=> 3-Methyl-2-oxobutanoic acid. L-Valine + 2-Oxoglutarate <=> 3-Methyl-2-oxobutanoic acid + L-Glutamate (R01214, EC 2.6.1.42). Catalysed by branched-chain amino acid aminotransferase: TepRe1_1935.
* 3-Aminopropanal => beta-Alanine. 3-Aminopropanal + NAD+ + H2O <=> beta-Alanine + NADH + H+ (R00904, EC 1.2.1.3). Catalysed by aldehyde dehydrogenase (NAD+): TepRe1_0132.
* AMP => ADP. ATP + AMP <=> 2 ADP (R00127, EC 2.7.4.3). Catalysed by adenylate kinase: TepRe1_0209.
* Tetrahydrofolate => 5,10-Methylenetetrahydrofolate. 5,10-Methylenetetrahydrofolate + Glycine + H2O <=> Tetrahydrofolate + L-Serine (R00945, EC 2.1.2.1). Catalysed by glycine hydroxymethyltransferase: TepRe1_2111.
* D-Ribose 5-phosphate + D-Glyceraldehyde 3-phosphate + L-Glutamine => Pyridoxal phosphate. D-Ribose 5-phosphate + D-Glyceraldehyde 3-phosphate + L-Glutamine <=> Pyridoxal phosphate + L-Glutamate + 3 H2O + Orthophosphate (R10089, EC 4.3.3.6). Catalysed by pyridoxal 5'-phosphate synthase pdxS subunit: TepRe1_2530.
* 7,8-Dihydroneopterin 3'-triphosphate => 7,8-Dihydroneopterin. 7,8-Dihydroneopterin 3'-triphosphate + 3 H2O <=> 7,8-Dihydroneopterin + 3 Orthophosphate (R04620, EC 3.1.3.1). Catalysed by alkaline phosphatase: TepRe1_0159.
* GTP => 7,8-Dihydroneopterin 3'-triphosphate. GTP + H2O <=> 7,8-Dihydroneopterin 3'-triphosphate + Formate (R00424, EC 3.5.4.16). Catalysed by GTP cyclohydrolase IB: TepRe1_2254.
* NAD+ => NADP+. ATP + NAD+ <=> ADP + NADP+ (R00104, EC 2.7.1.23). Catalysed by NAD+ kinase: TepRe1_1389.
* Tetrahydrofolate <=> THF-L-glutamate. ATP + Tetrahydrofolate + L-Glutamate <=> ADP + Orthophosphate + THF-L-glutamate (R00942, EC 6.3.2.17). Catalysed by dihydrofolate synthase / folylpolyglutamate synthase: TepRe1_1499.
* UDP-glucuronate <=> UDP-D-galacturonate (R01385, EC 5.1.3.6). Catalysed by UDP-glucuronate 4-epimerase: TepRe1_1767.
* Enzyme N6-(dihydrolipoyl)lysine <=> Enzyme N6-(lipoyl)lysine. Enzyme N6-(dihydrolipoyl)lysine + NAD+ <=> Enzyme N6-(lipoyl)lysine + NADH + H+ (R07618, EC 1.8.1.4). Catalysed by dihydrolipoyl dehydrogenase: TepRe1_0308, TepRe1_0556, TepRe1_0645.
* Nicotinamide => Nicotinate. Nicotinamide + H2O <=> Nicotinate + Ammonia (R01268, EC 3.5.1.19). Catalysed by nicotinamidase/pyrazinamidase: TepRe1_1603.
* Nicotinate => Nicotinate D-ribonucleotide. Nicotinate D-ribonucleotide + Diphosphate + ADP + Orthophosphate <=> Nicotinate + 5-Phospho-alpha-D-ribose 1-diphosphate + ATP + H2O + H+ (R01724, EC 6.3.4.21). Catalysed by nicotinate phosphoribosyltransferase: TepRe1_1608.
* Cob(I)alamin => Cobamide coenzyme. ATP + Cob(I)alamin <=> Triphosphate + Cobamide coenzyme (R01492, EC 2.5.1.17). Catalysed by cob(I)alamin adenosyltransferase: TepRe1_1208, TepRe1_1680.
* L-Cysteine => [Enzyme]-S-sulfanylcysteine. [Enzyme]-cysteine + L-Cysteine <=> [Enzyme]-S-sulfanylcysteine + L-Alanine (R07460, EC 2.8.1.7). Catalysed by cysteine desulfurase: TepRe1_1599.
* Octanoic acid => [Lipoyl-carrier protein E2]-N6-octanoyl-L-lysine. ATP + Octanoic acid + Lipoyl-carrier protein E2 <=> [Lipoyl-carrier protein E2]-N6-octanoyl-L-lysine + AMP + Diphosphate (R12429, EC 6.3.1.20). Catalysed by lipoate---protein ligase: TepRe1_0738.
* THF-polyglutamate <=> THF-polyglutamate. ATP + THF-polyglutamate(n) + L-Glutamate <=> ADP + Orthophosphate + THF-polyglutamate(n+1) (R04241, EC 6.3.2.17). Catalysed by dihydrofolate synthase / folylpolyglutamate synthase: TepRe1_1499.

[Other genes on the map]
* TepRe1_2256: 2-amino-4-hydroxy-6-hydroxymethyldihydropteridine pyrophosphokinase [K00950; EC 2.7.6.3]

The pathway described above: Biosynthesis of cofactors - Tepidanaerobacter acetatoxydans Re1
KEGG pathway tep01240
Class: Pathway map

[Modules complete in this genome]
* Coenzyme A biosynthesis, pantothenate => CoA (M00120)
* Cobalamin biosynthesis, cobyrinate a,c-diamide => cobalamin (M00122)
